SRR9220622.asm1 (Gibbons-Lab/2021_microbiome_course_data): TCA cycle
Organism: an organism or community that the file does not name
4 reactions and 8 genes.
The model file names no subsystems; reactions are grouped by the subsystem or pathway that their identifiers have in BiGG, VMH, KEGG or MetaCyc, so a group may be only a fragment of its pathway.

- Fumarate + Menaquinol 6 → Menaquinone 6 + Succinate in the cytosol. FRD5 (EC 1.3.99.1), encoded by k141_147_21.
- ATP + Bicarbonate + Pyruvate → ADP + H+ + Oxaloacetate + Phosphate in the cytosol. Pyruvate carboxylase (EC 6.4.1.1), encoded by k141_311_18 or k141_311_19.
- Dihydrolipoamide + NAD+ → H+ + Lipoamide + NADH in the cytosol. Pyruvate dehydrogenase (dihydrolipoamide dehydrogenase) reversible (EC 1.8.1.4), encoded by k141_148_56 or k141_181_231 or k141_510_39 or k141_518_51.
- 2-Oxoglutarate + H+ + Lipoamide ⇌ CO2 + S Succinyldihydrolipoamide in the cytosol. Oxoglutarate dehydrogenase (lipoamide) (EC 1.2.4.2), encoded by k141_247_54.

Genes: k141_247_54, k141_147_21, k141_311_18, k141_311_19, k141_148_56, k141_181_231, k141_510_39, k141_518_51